filtered-Reactions.tbl (DriesClose/Validation-PaRMMoSaHN): glycine betaine degradation I
Organism: an organism or community that the file does not name
5 reactions and 3 genes.

1. L-serine ammonia-lyase (rxn00165_c0), EC 4.3.1.17, 4.2.1.13
   L-Serine => Pyruvate + NH3  (cytosol)
   Genes: KMAKEL_13710 and KMAKEL_13715

2. L-Serine hydro-lyase (deaminating) (rxn00426_c0), EC 4.3.1.17, 4.2.1.13
   L-Serine <=> H2O + Dehydroalanine  (cytosol)
   Genes: KMAKEL_13710 and KMAKEL_13715

3. 2-Aminoacrylate aminohydrolase (rxn14245_c0), EC 4.3.1.17, 4.2.1.13
   H2O + Dehydroalanine => Pyruvate + NH3  (cytosol)
   Genes: KMAKEL_13710 and KMAKEL_13715

4. 5,10-Methylenetetrahydrofolate:glycine hydroxymethyltransferase (rxn00692_c0), EC 2.1.2.1
   H2O + Glycine + 5-10-Methylenetetrahydrofolate <=> L-Serine + Tetrahydrofolate  (cytosol)
   Genes: KMAKEL_02910

5. 5,10-methylenetetrahydromethanopterin:glycine hydroxymethyltransferase (rxn15964_c0), EC 2.1.2.1
   L-Serine + H4MPT => H2O + Glycine + 5,10-Methylenetetrahydromethanopterin  (cytosol)
   Genes: KMAKEL_02910 Closed in the default model.

Genes: KMAKEL_13710, KMAKEL_13715, KMAKEL_02910